Path2Models BMID000000141684: Pyruvate metabolism
Organism: Agrobacterium vitis (strain S4 / ATCC BAA-846)
48 reactions and 95 genes.
The model assigns no subsystems; reactions are grouped by the KEGG pathway of their KEGG reaction, so a group may be only a fragment of its pathway. Arrows are two-way because the pipeline did not curate directions.

reaction | equation | compartment | EC | gene rule | PMID
MNXR341_i: Acetyl-CoA:acetyl-CoA C-acetyltransferase | CoA + acetoacetyl-CoA(4-) <-> 2 acetyl-CoA(4-) | intracellular | 2.3.1.16, 2.3.1.9 | Avi_0598 or Avi_4344 or Avi_7411 | -
MNXR15075_i: acetyl-CoA:enzyme N6-(dihydrolipoyl)lysine S-acetyltransferase | dihydrolipoylprotein + acetyl-CoA(4-) <-> CoA + [Dihydrolipoyllysine-residue acetyltransferase] S-acetyldihydrolipoyllysine | intracellular | 2.3.1.12 | Avi_2115 or Avi_2112 or Avi_2114 or Avi_2120 or Avi_4116 | -
MNXR59470_i: R03270 | H(+) + [Dihydrolipoyllysine-residue acetyltransferase] S-acetyldihydrolipoyllysine + Thiamine diphosphate <-> 2-Hydroxyethyl-ThPP + Enzyme N6-(lipoyl)lysine | intracellular | 1.2.4.1 | Avi_2112 or Avi_2114 or Avi_2115 or Avi_2120 or Avi_4116 | -
MNXR59103_i: pyruvate:thiamin diphosphate acetaldehydetransferase (decarboxylating) | H(+) + H(+) + pyruvate + Thiamine diphosphate <-> CO(2) + 2-Hydroxyethyl-ThPP | intracellular | 1.2.4.1, 2.2.1.6, 4.1.1.1 | Avi_2112 or Avi_2114 or Avi_2801 or Avi_2802 or Avi_2933 or Avi_2115 or Avi_2120 or Avi_4116 or MetaCyc_GH2Y_1582_MONOMER or MetaCyc_GH2Y_1583_MONOMER | -
MNXR4383_i: ATP:oxaloacetate carboxy-lyase (transphosphorylating;phosphoenolpyruvate-forming) | CO(2) + ADP + phosphoenolpyruvate <-> ATP + oxaloacetate | intracellular | 4.1.1.49 | Avi_0042 or MetaCyc_GH2Y_36_MONOMER | -
MNXR3464_i: (S)-malate:NAD+ oxidoreductase | H(+) + NADH(2-) + oxaloacetate <-> NAD(+) + (S)-malate | intracellular | 1.1.1.299, 1.1.1.37, 1.1.1.38 | Avi_4129 | -
MNXR2338_i: (S)-malate hydro-lyase (fumarate-forming) | H2O + fumarate(2-) <-> (S)-malate | intracellular | 4.2.1.2 | Avi_2076 or Avi_2077 or MetaCyc_GH2Y_1558_MONOMER or MetaCyc_GH2Y_1559_MONOMER | -
MNXR3471_i: (S)-Malate:NADP+ oxidoreductase(oxaloacetate-decarboxylating) | CO(2) + pyruvate + NADPH <-> NADP(+) + (S)-malate | intracellular | 1.1.1.38, 1.1.1.39, 1.1.1.40, 4.1.1.3 | Avi_1891 or MetaCyc_GH2Y_4400_MONOMER or MetaCyc_GH2Y_1429_MONOMER or MetaCyc_GH2Y_3104_MONOMER | -
MNXR59231_i: (S)-Malate:(acceptor) oxidoreductase | H(+) + FAD + (S)-malate <-> H(+) + FADH2 + oxaloacetate | intracellular | 1.1.5.4, 1.1.99.16 | Avi_0851 | -
MNXR4112_i: Pyruvate:carbon-dioxide ligase (ADP-forming) | pyruvate + ATP + bicarbonate <-> H(+) + oxaloacetate + ADP + phosphate | intracellular | 6.4.1.1 | Avi_4375 or MetaCyc_GH2Y_3298_MONOMER | -
MNXR6946_i: (S)-Lactate:oxaloacetate oxidoreductase | pyruvate + (S)-malate <-> (S)-lactate + oxaloacetate | intracellular | 1.1.99.7 | Avi_4103 or Avi_5439 or Avi_5754 or Avi_7084 | -
MNXR3215_i: (S)-Lactate:NAD+ oxidoreductase | H(+) + NADH(2-) + pyruvate <-> (S)-lactate + NAD(+) | intracellular | 1.1.1.27 | Avi_4103 or Avi_5439 or Avi_5754 or Avi_7084 or MetaCyc_GH2Y_3677_MONOMER or MetaCyc_GH2Y_3942_MONOMER or MetaCyc_GH2Y_3085_MONOMER | -
MNXR3190_i: (S)-Lactate:ferricytochrome-c 2-oxidoreductase | 2 H(+) + pyruvate + 2 ferrocytochrome c <-> (S)-lactate + 2 ferricytochrome c | intracellular | 1.1.2.3 | Avi_5439 or Avi_5754 or Avi_7084 or Avi_4103 | -
MNXR1397_i: (R)-Lactate:ferricytochrome-c 2-oxidoreductase | 2 H(+) + pyruvate + 2 ferrocytochrome c <-> 2 ferricytochrome c + (R)-lactate | intracellular | 1.1.2.4 | Avi_2829 | -
MNXR2772_i: (R)-S-Lactoylglutathione hydrolase | H(+) + (R)-lactate + glutathione <-> (R)-S-lactoylglutathionate(1-) + H2O | intracellular | 3.1.2.6 | Avi_4036 or MetaCyc_GH2Y_3032_MONOMER | -
MNXR3231_i: (R)-S-Lactoylglutathione methylglyoxal-lyase (isomerizing) | methylglyoxal + glutathione <-> (R)-S-lactoylglutathionate(1-) | intracellular | 4.4.1.5 | Avi_2283 or MetaCyc_GH2Y_318_MONOMER or MetaCyc_GH2Y_1126_MONOMER or MetaCyc_GH2Y_1310_MONOMER or MetaCyc_GH2Y_1715_MONOMER | -
MNXR3205_i: (R)-Lactaldehyde:NAD+ 2-oxidoreductase | H2O + NAD(+) + (R)-lactaldehyde <-> 2 H(+) + NADH(2-) + (R)-lactate | intracellular | 1.2.1.21, 1.2.1.23 | - | -
MNXR3212_i: (R)-Lactate:NAD+ oxidoreductase | H(+) + NADH(2-) + pyruvate <-> (R)-lactate + NAD(+) | intracellular | 1.1.1.28 | - | -
MNXR657_i: Acetaldehyde:NAD+ oxidoreductase | H2O + acetaldehyde + NAD(+) <-> 2 H(+) + NADH(2-) + acetate | intracellular | 1.17.1.4, 1.2.1.18, 1.2.1.19, 1.2.1.21, 1.2.1.22, 1.2.1.24, 1.2.1.28, 1.2.1.3, 1.2.1.31, 1.2.1.32, 1.2.1.36, 1.2.1.39, 1.2.1.41, 1.2.1.46, 1.2.1.47, 1.2.1.48, 1.2.1.5, 1.2.1.69, 1.2.1.8, 1.5.1.12 | Avi_3181 or Avi_3559 or Avi_5334 or Avi_5673 or Avi_5719 or Avi_6088 or Avi_8188 or MetaCyc_GH2Y_5056_MONOMER or MetaCyc_GH2Y_4592_MONOMER or MetaCyc_GH2Y_3499_MONOMER or MetaCyc_GH2Y_3673_MONOMER or MetaCyc_GH2Y_3871_MONOMER or MetaCyc_GH2Y_3909_MONOMER or MetaCyc_GH2Y_4223_MONOMER or MetaCyc_GH2Y_2378_MONOMER or MetaCyc_GH2Y_2666_MONOMER | -
MNXR429_i: Acetyl-CoA hydrolase | H2O + acetyl-CoA(4-) <-> H(+) + CoA + acetate | intracellular | 3.1.2.1 | Avi_0516 | -
MNXR56306_i: ATP:acetate adenylyltransferase | H(+) + acetate + ATP <-> diphosphate(3-) + acetyl AMP | intracellular | 6.2.1.1 | Avi_3985 or Avi_4377 | -
MNXR56276_i: acetyl adenylate:CoA acetyltransferase | H(+) + AMP + acetyl-CoA(4-) <-> CoA + acetyl AMP | intracellular | 6.2.1.1 | Avi_3985 or Avi_4377 | -
MNXR4389_i: ATP:pyruvate,phosphate phosphotransferase | pyruvate + ATP + phosphate <-> H(+) + diphosphate(3-) + AMP + phosphoenolpyruvate | intracellular | 2.7.9.1 | Avi_1102 or MetaCyc_GH2Y_846_MONOMER | -
MNXR4545_i: ATP:pyruvate 2-O-phosphotransferase | pyruvate + ATP <-> H(+) + ADP + phosphoenolpyruvate | intracellular | 2.7.1.40 | Avi_3690 or Avi_5923 or Avi_9118 or Avi_1552 or MetaCyc_GH2Y_5252_MONOMER or MetaCyc_GH2Y_4076_MONOMER or MetaCyc_GH2Y_920_MONOMER or MetaCyc_GH2Y_2760_MONOMER | -
MNXR15015_i: NTP:pyruvate O2-phosphotransferase | pyruvate + ribonucleoside triphosphate <-> ribonucleoside diphosphate + phosphoenolpyruvate | intracellular | 2.7.1.40 | Avi_3690 or Avi_5923 or Avi_9118 | -
MNXR4381_i: phosphate:oxaloacetate carboxy-lyase (adding phosphate;phosphoenolpyruvate-forming) | H(+) + oxaloacetate + phosphate <-> CO(2) + H2O + phosphoenolpyruvate | intracellular | 4.1.1.31 | Avi_0042 | -
MNXR3470_i: (S)-malate:NAD+ oxidoreductase (decarboxylating) | NAD(+) + (S)-malate <-> NADH(2-) + CO(2) + pyruvate | intracellular | 1.1.1.38, 1.1.1.39, 1.1.1.40, 4.1.1.3 | Avi_1891 or MetaCyc_GH2Y_4400_MONOMER or MetaCyc_GH2Y_1429_MONOMER or MetaCyc_GH2Y_3104_MONOMER | -
MNXR56605_i: pyruvate:ferredoxin 2-oxidoreductase (CoA-acetylating) | H(+) + CO(2) + reduced ferredoxin + acetyl-CoA(4-) <-> CoA + oxidized ferredoxin + pyruvate | intracellular | 1.2.7.-, 1.2.7.1 | Avi_2112 or Avi_2114 or Avi_2115 or Avi_2120 or Avi_4116 | -
MNXR4175_i: Acetyl-CoA:formate C-acetyltransferase | CoA + pyruvate <-> acetyl-CoA(4-) + formate | intracellular | 1.97.1.4, 2.3.1.54 | Avi_2112 or Avi_2114 or Avi_2115 or Avi_2120 or Avi_4116 | -
MNXR3135_i: acetyl-CoA:3-methyl-2-oxobutanoate C-acetyltransferase (thioester-hydrolysing, carboxymethyl-forming) | H2O + acetyl-CoA(4-) + 3-methyl-2-oxobutanoate <-> H(+) + CoA + (2S)-2-isopropylmalate(2-) | intracellular | 2.3.3.13, 4.1.3.12 | Avi_1477 or Avi_3249 or MetaCyc_GH2Y_5441_MONOMER or MetaCyc_GH2Y_2424_MONOMER | -
MNXR3388_i: acetyl-CoA:glyoxylate C-acetyltransferase (thioester-hydrolysing, carboxymethyl-forming) | H2O + acetyl-CoA(4-) + glyoxylate <-> H(+) + CoA + (S)-malate | intracellular | 2.3.3.9, 4.1.3.2 | Avi_0057 or MetaCyc_GH2Y_48_MONOMER | -
MNXR3468_i: (S)-malate:NADP+ oxidoreductase | H(+) + oxaloacetate + NADPH <-> NADP(+) + (S)-malate | intracellular | 1.1.1.299, 1.1.1.82 | Avi_4129 or MetaCyc_GH2Y_4400_MONOMER or MetaCyc_GH2Y_3104_MONOMER | -
MNXR658_i: Acetaldehyde:NADP+ oxidoreductase | H2O + NADP(+) + acetaldehyde <-> 2 H(+) + acetate + NADPH | intracellular | 1.2.1.3, 1.2.1.4, 1.2.1.5 | Avi_3181 or Avi_3559 or Avi_5334 or Avi_5673 or Avi_5719 or Avi_6088 or Avi_8188 | -
MNXR9724_i: Acetate:CoA ligase (ADP-forming) | CoA + acetate + ATP <-> acetyl-CoA(4-) + ADP + phosphate | intracellular | 6.2.1.13 | Avi_3985 or Avi_4377 or MetaCyc_GH2Y_3300_MONOMER | -
MNXR358_i: Acetyl-CoA:carbon-dioxide ligase (ADP-forming) | H(+) + malonyl-CoA(5-) + ADP + phosphate <-> acetyl-CoA(4-) + ATP + bicarbonate | intracellular | 6.4.1.2 | Avi_0022 or Avi_1787 or Avi_1788 or Avi_4057 or Avi_5868 or Avi_7654 or Avi_7655 or Avi_5845 | -
MNXR4502_i: acetyl-CoA:phosphate acetyltransferase | CoA + acetyl phosphate(2-) <-> acetyl-CoA(4-) + phosphate | intracellular | 2.3.1.8 | MetaCyc_GH2Y_1429_MONOMER | -
MNXR2925_i: acetyl-CoA:2-oxoglutarate C-acetyltransferase (thioester-hydrolysing, carboxymethyl forming) | H2O + 2-oxoglutarate + acetyl-CoA(4-) <-> H(+) + (2R)-homocitrate + CoA | intracellular | 2.3.3.14, 4.1.3.21 | MetaCyc_GH2Y_5441_MONOMER | -
MNXR353_i: acetaldehyde:NAD+ oxidoreductase (CoA-acetylating) | H(+) + NADH(2-) + acetyl-CoA(4-) <-> CoA + acetaldehyde + NAD(+) | intracellular | 1.2.1.10 | MetaCyc_GH2Y_5056_MONOMER or MetaCyc_GH2Y_4592_MONOMER or MetaCyc_GH2Y_3499_MONOMER or MetaCyc_GH2Y_3673_MONOMER or MetaCyc_GH2Y_3871_MONOMER or MetaCyc_GH2Y_3909_MONOMER or MetaCyc_GH2Y_4223_MONOMER or MetaCyc_GH2Y_2378_MONOMER or MetaCyc_GH2Y_2666_MONOMER | -
MNXR60456_i: enzyme N6-(dihydrolipoyl)lysine:NAD+ oxidoreductase | H(+) + NADH(2-) + Enzyme N6-(lipoyl)lysine <-> dihydrolipoylprotein + NAD(+) | intracellular | 1.8.1.4 | Avi_2120 or Avi_4116 or Avi_4121 or Avi_4122 or Avi_2112 or Avi_2114 or Avi_2115 | -
MNXR646_i: (R)-Lactaldehyde:NAD+ oxidoreductase | H(+) + NADH(2-) + methylglyoxal <-> NAD(+) + (R)-lactaldehyde | intracellular | 1.1.1.21, 1.1.1.78, 1.1.1.79 | Avi_0248 or Avi_5861 | -
MNXR3204_i: (S)-lactaldehyde:NAD+ oxidoreductase | H2O + (S)-lactaldehyde + NAD(+) <-> 2 H(+) + NADH(2-) + (S)-lactate | intracellular | 1.2.1.-, 1.2.1.21, 1.2.1.22 | - | -
MNXR390_i: ATP:acetate phosphotransferase | acetyl phosphate(2-) + ADP <-> acetate + ATP | intracellular | 2.7.2.1, 2.7.2.15 | - | -
MNXR3932_i: oxaloacetate carboxy-lyase (pyruvate-forming) | H(+) + oxaloacetate <-> CO(2) + pyruvate | intracellular | 1.1.1.38, 1.1.1.40, 4.1.1.-, 4.1.1.3 | Avi_4375 | -
MNXR55831_i: GTP:oxaloacetate carboxy-lyase (adding GTP;phosphoenolpyruvate-forming) | H(+) + oxaloacetate + GTP <-> CO(2) + GDP(2-) + phosphoenolpyruvate | intracellular | 4.1.1.32 | Avi_0042 or MetaCyc_GH2Y_36_MONOMER | -
MNXR57656_i: ITP:oxaloacetate carboxy-lyase (adding ITP; phosphoenolpyruvate-forming) | H(+) + CO(2) + phosphoenolpyruvate + IDP <-> ITP(3-) + oxaloacetate | intracellular | 4.1.1.32, 4.1.1.49 | Avi_0042 | -
MNXR6073_i: diphosphate:oxaloacetate carboxy-lyase (transphosphorylating;phosphoenolpyruvate-forming) | CO(2) + phosphoenolpyruvate + phosphate <-> diphosphate(3-) + oxaloacetate | intracellular | 4.1.1.38 | MetaCyc_GH2Y_36_MONOMER | -
MNXR4414_i: ATP:pyruvate,water phosphotransferase | H2O + pyruvate + ATP <-> 2 H(+) + AMP + phosphoenolpyruvate + phosphate | intracellular | 2.7.9.2 | Avi_3690 or Avi_5923 or Avi_9118 or MetaCyc_GH2Y_4476_MONOMER | -
MNXR35686_i: Succinate:ubiquinone oxidoreductase | succinate(2-) + Ubiquinone <-> Ubiquinol + fumarate(2-) | intracellular | 1.3.5.1 | Avi_4134 or Avi_4135 or Avi_4136 or Avi_4137 | -

Genes: Avi_3181, Avi_3559, Avi_5334, Avi_5673, Avi_5719, Avi_6088, Avi_8188, MetaCyc_GH2Y_5056_MONOMER, MetaCyc_GH2Y_4592_MONOMER, MetaCyc_GH2Y_3499_MONOMER, MetaCyc_GH2Y_3673_MONOMER, MetaCyc_GH2Y_3871_MONOMER, MetaCyc_GH2Y_3909_MONOMER, MetaCyc_GH2Y_4223_MONOMER, MetaCyc_GH2Y_2378_MONOMER, MetaCyc_GH2Y_2666_MONOMER, Avi_2112, Avi_2114, Avi_2801, Avi_2802, Avi_2933, Avi_2115, Avi_2120, Avi_4116, MetaCyc_GH2Y_1582_MONOMER, MetaCyc_GH2Y_1583_MONOMER, Avi_4103, Avi_5439, Avi_5754, Avi_7084, MetaCyc_GH2Y_3677_MONOMER, MetaCyc_GH2Y_3942_MONOMER, MetaCyc_GH2Y_3085_MONOMER, Avi_3690, Avi_5923, Avi_9118, Avi_1552, MetaCyc_GH2Y_5252_MONOMER, MetaCyc_GH2Y_4076_MONOMER, MetaCyc_GH2Y_920_MONOMER, MetaCyc_GH2Y_2760_MONOMER, Avi_4121, Avi_4122, Avi_0042, MetaCyc_GH2Y_36_MONOMER, Avi_2076, Avi_2077, MetaCyc_GH2Y_1558_MONOMER, MetaCyc_GH2Y_1559_MONOMER, Avi_4129, Avi_4375, MetaCyc_GH2Y_3298_MONOMER, Avi_0598, Avi_4344, Avi_7411, Avi_1477, Avi_3249, MetaCyc_GH2Y_5441_MONOMER, MetaCyc_GH2Y_2424_MONOMER, Avi_1102, MetaCyc_GH2Y_846_MONOMER, Avi_2283, MetaCyc_GH2Y_318_MONOMER, MetaCyc_GH2Y_1126_MONOMER, MetaCyc_GH2Y_1310_MONOMER, MetaCyc_GH2Y_1715_MONOMER, Avi_2829, Avi_4036, MetaCyc_GH2Y_3032_MONOMER, Avi_1891, MetaCyc_GH2Y_4400_MONOMER, MetaCyc_GH2Y_1429_MONOMER, MetaCyc_GH2Y_3104_MONOMER, Avi_0851, Avi_0057, MetaCyc_GH2Y_48_MONOMER, Avi_3985, Avi_4377, Avi_0516, Avi_0022, Avi_1787, Avi_1788, Avi_4057, Avi_5868, Avi_7654, Avi_7655, Avi_5845, Avi_0248, Avi_5861, MetaCyc_GH2Y_4476_MONOMER, MetaCyc_GH2Y_3300_MONOMER, Avi_4134, Avi_4135, Avi_4136, Avi_4137